A KEGG organism pathway
Organism: Halorhabdus sp. SVX81 (Prokaryotes > Archaea > Methanobacteriota > Halorhabdus) (part 1 of 5)
The steps and any description are KEGG's general ones. This genome's genes are matched to them by orthology.

Reaction sequence 1
Step 1: Pyruvate <=> (S)-2-Acetolactate. (S)-2-Acetolactate + CO2 <=> 2 Pyruvate (R00226, EC 2.2.1.6). Catalysed by acetolactate synthase I/II/III large subunit: ilvB (SVXHr_1955); acetolactate synthase I/III small subunit: ilvH (SVXHr_1954).
Step 2: (S)-2-Acetolactate <=> 3-Hydroxy-3-methyl-2-oxobutanoic acid (R05071, EC 1.1.1.86). Catalysed by ketol-acid reductoisomerase: ilvC (SVXHr_1953).
Step 3: 3-Hydroxy-3-methyl-2-oxobutanoic acid => (R)-2,3-Dihydroxy-3-methylbutanoate. (R)-2,3-Dihydroxy-3-methylbutanoate + NADP+ <=> 3-Hydroxy-3-methyl-2-oxobutanoic acid + NADPH + H+ (R04440, EC 1.1.1.86). Catalysed by ketol-acid reductoisomerase: ilvC.
Alternative to steps 2-3: (S)-2-Acetolactate => (R)-2,3-Dihydroxy-3-methylbutanoate. (R)-2,3-Dihydroxy-3-methylbutanoate + NADP+ <=> (S)-2-Acetolactate + NADPH + H+ (R04439, EC 1.1.1.86). Catalysed by ketol-acid reductoisomerase: ilvC.
Step 4: (R)-2,3-Dihydroxy-3-methylbutanoate <=> 3-Methyl-2-oxobutanoic acid. (R)-2,3-Dihydroxy-3-methylbutanoate <=> 3-Methyl-2-oxobutanoic acid + H2O (R04441, EC 4.2.1.9). Catalysed by dihydroxy-acid dehydratase: ilvD (SVXHr_0852), ilvD2 (SVXHr_2208).
Step 5: 3-Methyl-2-oxobutanoic acid <=> L-Valine. L-Valine + 2-Oxoglutarate <=> 3-Methyl-2-oxobutanoic acid + L-Glutamate (R01214, EC 2.6.1.42). Catalysed by branched-chain amino acid aminotransferase: ilvE (SVXHr_1647), ilvE2 (SVXHr_2078), ilvE3 (SVXHr_2627).
Step 6: New starting compound: 2-Oxobutanoate <=> (S)-2-Aceto-2-hydroxybutanoate. Pyruvate + 2-Oxobutanoate <=> (S)-2-Aceto-2-hydroxybutanoate + CO2 (R08648, EC 2.2.1.6). Catalysed by acetolactate synthase I/II/III large subunit: ilvB; acetolactate synthase I/III small subunit: ilvH.
Step 7: (S)-2-Aceto-2-hydroxybutanoate <=> (R)-3-Hydroxy-3-methyl-2-oxopentanoate (R05069, EC 1.1.1.86). Catalysed by ketol-acid reductoisomerase: ilvC.
Step 8: (R)-3-Hydroxy-3-methyl-2-oxopentanoate => (R)-2,3-Dihydroxy-3-methylpentanoate. (R)-2,3-Dihydroxy-3-methylpentanoate + NADP+ <=> (R)-3-Hydroxy-3-methyl-2-oxopentanoate + NADPH + H+ (R05068, EC 1.1.1.86). Catalysed by ketol-acid reductoisomerase: ilvC.
Step 9: (R)-2,3-Dihydroxy-3-methylpentanoate <=> (S)-3-Methyl-2-oxopentanoic acid. (R)-2,3-Dihydroxy-3-methylpentanoate <=> (S)-3-Methyl-2-oxopentanoic acid + H2O (R05070, EC 4.2.1.9). Catalysed by dihydroxy-acid dehydratase: ilvD, ilvD2.
Step 10: (S)-3-Methyl-2-oxopentanoic acid <=> L-Isoleucine. L-Isoleucine + 2-Oxoglutarate <=> (S)-3-Methyl-2-oxopentanoic acid + L-Glutamate (R02199, EC 2.6.1.42). Catalysed by branched-chain amino acid aminotransferase: ilvE, ilvE2, ilvE3.

Reaction sequence 2
Step 1: 5-Phospho-alpha-D-ribose 1-diphosphate + L-Glutamine <=> 5-Phosphoribosylamine. 5-Phosphoribosylamine + Diphosphate + L-Glutamate <=> L-Glutamine + 5-Phospho-alpha-D-ribose 1-diphosphate + H2O (R01072, EC 2.4.2.14). Catalysed by amidophosphoribosyltransferase: purF (SVXHr_0926).
Step 2: 5-Phosphoribosylamine <=> 5'-Phosphoribosylglycinamide. ATP + 5-Phosphoribosylamine + Glycine <=> ADP + Orthophosphate + 5'-Phosphoribosylglycinamide (R04144, EC 6.3.4.13). Catalysed by phosphoribosylamine---glycine ligase: purD (SVXHr_1089).
Step 3: 5'-Phosphoribosylglycinamide <=> 5'-Phosphoribosyl-N-formylglycinamide. 10-Formyltetrahydrofolate + 5'-Phosphoribosylglycinamide <=> Tetrahydrofolate + 5'-Phosphoribosyl-N-formylglycinamide (R04325, EC 2.1.2.2). Catalysed by phosphoribosylglycinamide/phosphoribosylaminoimidazolecarboxamide formyltransferase: purNH (SVXHr_0997).
Step 4: 5'-Phosphoribosyl-N-formylglycinamide <=> 2-(Formamido)-N1-(5'-phosphoribosyl)acetamidine. ATP + 5'-Phosphoribosyl-N-formylglycinamide + L-Glutamine + H2O <=> ADP + Orthophosphate + 2-(Formamido)-N1-(5'-phosphoribosyl)acetamidine + L-Glutamate (R04463, EC 6.3.5.3). Catalysed by phosphoribosylformylglycinamidine synthase subunit PurS: purS (SVXHr_2347); phosphoribosylformylglycinamidine synthase subunit PurQ / glutaminase: purQ (SVXHr_2346); phosphoribosylformylglycinamidine synthase subunit PurL: purL (SVXHr_1962).
Step 5: 2-(Formamido)-N1-(5'-phosphoribosyl)acetamidine <=> Aminoimidazole ribotide. ATP + 2-(Formamido)-N1-(5'-phosphoribosyl)acetamidine <=> ADP + Orthophosphate + Aminoimidazole ribotide (R04208, EC 6.3.3.1). Catalysed by phosphoribosylformylglycinamidine cyclo-ligase: purM (SVXHr_1141).
Step 6: Aminoimidazole ribotide <=> 5-Carboxyamino-1-(5-phospho-D-ribosyl)imidazole. ATP + Aminoimidazole ribotide + HCO3- <=> ADP + Orthophosphate + 5-Carboxyamino-1-(5-phospho-D-ribosyl)imidazole (R07404, EC 6.3.4.18). Catalysed by 5-(carboxyamino)imidazole ribonucleotide synthase: purK (SVXHr_0885).
Step 7: 5-Carboxyamino-1-(5-phospho-D-ribosyl)imidazole <=> 1-(5-Phospho-D-ribosyl)-5-amino-4-imidazolecarboxylate (R07405, EC 5.4.99.18). Catalysed by 5-(carboxyamino)imidazole ribonucleotide mutase: purE (SVXHr_0886).
Step 8: 1-(5-Phospho-D-ribosyl)-5-amino-4-imidazolecarboxylate <=> 1-(5'-Phosphoribosyl)-5-amino-4-(N-succinocarboxamide)-imidazole. ATP + 1-(5-Phospho-D-ribosyl)-5-amino-4-imidazolecarboxylate + L-Aspartate <=> ADP + Orthophosphate + 1-(5'-Phosphoribosyl)-5-amino-4-(N-succinocarboxamide)-imidazole (R04591, EC 6.3.2.6). Catalysed by phosphoribosylaminoimidazole-succinocarboxamide synthase: purC (SVXHr_2362).
Step 9: 1-(5'-Phosphoribosyl)-5-amino-4-(N-succinocarboxamide)-imidazole <=> 1-(5'-Phosphoribosyl)-5-amino-4-imidazolecarboxamide. 1-(5'-Phosphoribosyl)-5-amino-4-(N-succinocarboxamide)-imidazole <=> Fumarate + 1-(5'-Phosphoribosyl)-5-amino-4-imidazolecarboxamide (R04559, EC 4.3.2.2). Catalysed by adenylosuccinate lyase: purB (SVXHr_1944).
Step 10: 1-(5'-Phosphoribosyl)-5-amino-4-imidazolecarboxamide <=> 1-(5'-Phosphoribosyl)-5-formamido-4-imidazolecarboxamide. 10-Formyltetrahydrofolate + 1-(5'-Phosphoribosyl)-5-amino-4-imidazolecarboxamide <=> Tetrahydrofolate + 1-(5'-Phosphoribosyl)-5-formamido-4-imidazolecarboxamide (R04560, EC 2.1.2.3). Catalysed by phosphoribosylglycinamide/phosphoribosylaminoimidazolecarboxamide formyltransferase: purNH.
Step 11: 1-(5'-Phosphoribosyl)-5-formamido-4-imidazolecarboxamide <=> IMP. IMP + H2O <=> 1-(5'-Phosphoribosyl)-5-formamido-4-imidazolecarboxamide (R01127, EC 3.5.4.10). Catalysed by IMP cyclohydrolase: purO (SVXHr_0574).

Reaction sequence 3
Step 1: 5-Phospho-alpha-D-ribose 1-diphosphate <=> 1-(5-Phospho-D-ribosyl)-ATP. 1-(5-Phospho-D-ribosyl)-ATP + Diphosphate <=> ATP + 5-Phospho-alpha-D-ribose 1-diphosphate (R01071, EC 2.4.2.17). Catalysed by ATP phosphoribosyltransferase: hisG (SVXHr_0110).
Step 2: 1-(5-Phospho-D-ribosyl)-ATP <=> Phosphoribosyl-AMP. 1-(5-Phospho-D-ribosyl)-ATP + H2O <=> Phosphoribosyl-AMP + Diphosphate (R04035, EC 3.6.1.31). Catalysed by phosphoribosyl-ATP pyrophosphohydrolase: hisI (SVXHr_0217).
Step 3: Phosphoribosyl-AMP <=> 5-(5-Phospho-D-ribosylaminoformimino)-1-(5-phosphoribosyl)-imidazole-4-carboxamide. Phosphoribosyl-AMP + H2O <=> 5-(5-Phospho-D-ribosylaminoformimino)-1-(5-phosphoribosyl)-imidazole-4-carboxamide (R04037, EC 3.5.4.19). Catalysed by phosphoribosyl-AMP cyclohydrolase: hisI2 (SVXHr_2774).
Step 4: 5-(5-Phospho-D-ribosylaminoformimino)-1-(5-phosphoribosyl)-imidazole-4-carboxamide <=> N-(5'-Phospho-D-1'-ribulosylformimino)-5-amino-1-(5''-phospho-D-ribosyl)-4-imidazolecarboxamide (R04640, EC 5.3.1.16). Catalysed by phosphoribosylformimino-5-aminoimidazole carboxamide ribotide isomerase: hisA (SVXHr_2429).
Step 5: N-(5'-Phospho-D-1'-ribulosylformimino)-5-amino-1-(5''-phospho-D-ribosyl)-4-imidazolecarboxamide <=> D-erythro-1-(Imidazol-4-yl)glycerol 3-phosphate. N-(5'-Phospho-D-1'-ribulosylformimino)-5-amino-1-(5''-phospho-D-ribosyl)-4-imidazolecarboxamide + L-Glutamine <=> D-erythro-1-(Imidazol-4-yl)glycerol 3-phosphate + 1-(5'-Phosphoribosyl)-5-amino-4-imidazolecarboxamide + L-Glutamate (R04558, EC 4.3.2.10). Catalysed by imidazole glycerol-phosphate synthase subunit HisF: hisF (SVXHr_1964); imidazole glycerol-phosphate synthase subunit HisH: hisH (SVXHr_2782).
Step 6: D-erythro-1-(Imidazol-4-yl)glycerol 3-phosphate <=> 3-(Imidazol-4-yl)-2-oxopropyl phosphate. D-erythro-1-(Imidazol-4-yl)glycerol 3-phosphate <=> 3-(Imidazol-4-yl)-2-oxopropyl phosphate + H2O (R03457, EC 4.2.1.19). Catalysed by imidazoleglycerol-phosphate dehydratase: hisB (SVXHr_2427).
Step 7: 3-(Imidazol-4-yl)-2-oxopropyl phosphate <=> L-Histidinol phosphate. L-Histidinol phosphate + 2-Oxoglutarate <=> 3-(Imidazol-4-yl)-2-oxopropyl phosphate + L-Glutamate (R03243, EC 2.6.1.9). Catalysed by histidinol-phosphate aminotransferase: hisC (SVXHr_1216).
Step 8: L-Histidinol phosphate <=> L-Histidinol. L-Histidinol phosphate + H2O <=> L-Histidinol + Orthophosphate (R03013, EC 3.1.3.15). Catalysed by histidinol-phosphatase (PHP family): pol4 (SVXHr_1266).
Step 9: L-Histidinol <=> L-Histidinal. L-Histidinol + NAD+ <=> L-Histidinal + NADH + H+ (R03012, EC 1.1.1.23). Catalysed by histidinol dehydrogenase: hisD (SVXHr_1124).
Step 10: L-Histidinal <=> L-Histidine. L-Histidinal + H2O + NAD+ <=> L-Histidine + NADH + H+ (R01163, EC 1.1.1.23). Catalysed by histidinol dehydrogenase: hisD.

Reaction sequence 4 (genes listed for only part of it)
Step 1: Acetyl-CoA <=> Acetoacetyl-CoA. 2 Acetyl-CoA <=> CoA + Acetoacetyl-CoA (R00238, EC 2.3.1.9). Catalysed by acetyl-CoA C-acetyltransferase: atoB (SVXHr_0999).
Step 2: Acetoacetyl-CoA + Acetyl-CoA <=> (S)-3-Hydroxy-3-methylglutaryl-CoA. (S)-3-Hydroxy-3-methylglutaryl-CoA + CoA <=> Acetyl-CoA + H2O + Acetoacetyl-CoA (R01978, EC 2.3.3.10). Catalysed by hydroxymethylglutaryl-CoA synthase: hmgB (SVXHr_1813).
Step 3: (S)-3-Hydroxy-3-methylglutaryl-CoA <=> (R)-Mevalonate. (R)-Mevalonate + CoA + 2 NADP+ <=> (S)-3-Hydroxy-3-methylglutaryl-CoA + 2 NADPH + 2 H+ (R02082, EC 1.1.1.34). Catalysed by hydroxymethylglutaryl-CoA reductase (NADPH): hmg1 (SVXHr_1308).
Step 4: (R)-Mevalonate <=> (R)-5-Phosphomevalonate. ATP + (R)-Mevalonate <=> ADP + (R)-5-Phosphomevalonate (R02245, EC 2.7.1.36). Catalysed by mevalonate kinase: mkv (SVXHr_2645).
Step 5: (R)-5-Phosphomevalonate <=> trans-Anhydromevalonate 5-phosphate. (R)-5-Phosphomevalonate <=> trans-Anhydromevalonate 5-phosphate + H2O (R12894, EC 4.2.1.182). Catalysed by phosphomecalonate degydratase small subunit: SVXHr_1979; phosphomecalonate degydratase large subunit: SVXHr_1978.
Step 6: trans-Anhydromevalonate 5-phosphate <=> Isopentenyl phosphate. trans-Anhydromevalonate 5-phosphate <=> Isopentenyl phosphate + CO2 (R12895, EC 4.1.1.126). Catalysed by flavin prenyltransferase: ubiX (SVXHr_1980); anhydromevalonate phosphate decarboxylase: ubiD (SVXHr_1977).
Alternative to steps 5-6: (R)-5-Phosphomevalonate <=> Isopentenyl phosphate. (R)-5-Phosphomevalonate + ATP <=> Isopentenyl phosphate + ADP + Orthophosphate + CO2 (R10561, EC 4.1.1.99). Catalysed by phosphomevalonate decarboxylase: mvaD (SVXHr_0902).
Step 7: From the product of step 3: (R)-Mevalonate <=> (R)-Mevalonate 3-phosphate. Reaction R10779. No gene is listed for this step.
Step 8: (R)-Mevalonate 3-phosphate <=> (R)-Mevalonate 3,5-bisphosphate. Reaction R10780. No gene is listed for this step.
Step 9: (R)-Mevalonate 3,5-bisphosphate <=> Isopentenyl phosphate. Reaction R10781. No gene is listed for this step.
Step 10: Isopentenyl phosphate <=> Isopentenyl diphosphate. ATP + Isopentenyl phosphate <=> ADP + Isopentenyl diphosphate (R10093, EC 2.7.4.26). Catalysed by isopentenyl phosphate kinase: ipk (SVXHr_2646).
Step 11: Isopentenyl diphosphate <=> Dimethylallyl diphosphate (R01123, EC 5.3.3.2). Catalysed by isopentenyl-diphosphate Delta-isomerase: idi (SVXHr_1155).

Reaction sequence 5
Step 1: ADP <=> dADP. dADP + Thioredoxin disulfide + H2O <=> Thioredoxin + ADP (R02017, EC 1.17.4.1). Catalysed by ribonucleoside-diphosphate reductase alpha chain: nrdA (SVXHr_0336), nrdA2 (SVXHr_2228); ribonucleoside-diphosphate reductase beta chain: nrdB (SVXHr_2229).
Step 2: dADP <=> dATP. ATP + dADP <=> ADP + dATP (R01137, EC 2.7.4.6). Catalysed by nucleoside-diphosphate kinase: ndk (SVXHr_0846).
Step 3: New starting compound: GDP <=> dGDP. dGDP + Thioredoxin disulfide + H2O <=> GDP + Thioredoxin (R02019, EC 1.17.4.1). Catalysed by ribonucleoside-diphosphate reductase alpha chain: nrdA, nrdA2; ribonucleoside-diphosphate reductase beta chain: nrdB.
Step 4: dGDP <=> dGTP. ATP + dGDP <=> ADP + dGTP (R01857, EC 2.7.4.6). Catalysed by nucleoside-diphosphate kinase: ndk.
Step 5: New starting compound: CDP <=> dCDP. dCDP + Thioredoxin disulfide + H2O <=> Thioredoxin + CDP (R02024, EC 1.17.4.1). Catalysed by ribonucleoside-diphosphate reductase alpha chain: nrdA, nrdA2; ribonucleoside-diphosphate reductase beta chain: nrdB.
Step 6: dCDP <=> dCTP. ATP + dCDP <=> ADP + dCTP (R02326, EC 2.7.4.6). Catalysed by nucleoside-diphosphate kinase: ndk.
Step 7: New starting compound: UDP <=> dUDP. dUDP + Thioredoxin disulfide + H2O <=> Thioredoxin + UDP (R02018, EC 1.17.4.1). Catalysed by ribonucleoside-diphosphate reductase alpha chain: nrdA, nrdA2; ribonucleoside-diphosphate reductase beta chain: nrdB.
Step 8: dUDP <=> dUTP. ATP + dUDP <=> ADP + dUTP (R02331, EC 2.7.4.6). Catalysed by nucleoside-diphosphate kinase: ndk.

Reaction sequence 6
Step 1: 3-Methyl-2-oxobutanoic acid <=> 2-Dehydropantoate. 5,10-Methylenetetrahydrofolate + 3-Methyl-2-oxobutanoic acid + H2O <=> Tetrahydrofolate + 2-Dehydropantoate (R01226, EC 2.1.2.11). Catalysed by 3-methyl-2-oxobutanoate hydroxymethyltransferase: panB (SVXHr_1518).
Step 2: 2-Dehydropantoate <=> (R)-Pantoate. (R)-Pantoate + NADP+ <=> 2-Dehydropantoate + NADPH + H+ (R02472, EC 1.1.1.169). Catalysed by 2-dehydropantoate 2-reductase: panE (SVXHr_0723).
Step 3: (R)-Pantoate <=> (R)-4-Phosphopantoate. ATP + (R)-Pantoate <=> ADP + (R)-4-Phosphopantoate (R09378, EC 2.7.1.169). Catalysed by pantoate kinase: pok (SVXHr_1854).
Step 4: (R)-4-Phosphopantoate <=> D-4'-Phosphopantothenate. ATP + (R)-4-Phosphopantoate + beta-Alanine <=> AMP + Diphosphate + D-4'-Phosphopantothenate (R09379, EC 6.3.2.36). Catalysed by 4-phosphopantoate---beta-alanine ligase: pps (SVXHr_1855).
Step 5: D-4'-Phosphopantothenate <=> (R)-4'-Phosphopantothenoyl-L-cysteine. CTP + D-4'-Phosphopantothenate + L-Cysteine <=> CMP + Diphosphate + (R)-4'-Phosphopantothenoyl-L-cysteine (R04231, EC 6.3.2.5). Catalysed by phosphopantothenoylcysteine decarboxylase / phosphopantothenate---cysteine ligase: dfp (SVXHr_1030).
Step 6: (R)-4'-Phosphopantothenoyl-L-cysteine <=> Pantetheine 4'-phosphate. (R)-4'-Phosphopantothenoyl-L-cysteine <=> Pantetheine 4'-phosphate + CO2 (R03269, EC 4.1.1.36). Catalysed by phosphopantothenoylcysteine decarboxylase / phosphopantothenate---cysteine ligase: dfp.
Step 7: Pantetheine 4'-phosphate <=> Dephospho-CoA. ATP + Pantetheine 4'-phosphate <=> Diphosphate + Dephospho-CoA (R03035, EC 2.7.7.3). Catalysed by pantetheine-phosphate adenylyltransferase: cab4 (SVXHr_1172).
Step 8: Dephospho-CoA <=> CoA. GTP + Dephospho-CoA <=> GDP + CoA (R12608, EC 2.7.1.237). Catalysed by GTP-dependent dephospho-CoA kinase: SVXHr_2373.

Reaction sequence 7
Step 1: Oxaloacetate + Acetyl-CoA <=> Citrate. Citrate + CoA <=> Acetyl-CoA + H2O + Oxaloacetate (R00351, EC 2.3.3.1, 2.3.3.5). Catalysed by citrate synthase: gltA2 (SVXHr_0106), gltA3 (SVXHr_2023).
Step 2: Citrate <=> Isocitrate. Citrate <=> cis-Aconitate + H2O (R01325, EC 4.2.1.3). Catalysed by aconitate hydratase: acnA (SVXHr_2703). Then: Isocitrate <=> cis-Aconitate + H2O (R01900, EC 4.2.1.3). Catalysed by aconitate hydratase: acnA. Alternatively: Citrate <=> Isocitrate (R01324, EC 4.2.1.3). Catalysed by aconitate hydratase: acnA.
Step 3: Isocitrate <=> 2-Oxoglutarate. Isocitrate + NADP+ <=> Oxalosuccinate + NADPH + H+ (R01899, EC 1.1.1.42). Catalysed by isocitrate dehydrogenase: icd (SVXHr_1301). Then: Oxalosuccinate <=> 2-Oxoglutarate + CO2 (R00268, EC 1.1.1.42). Catalysed by isocitrate dehydrogenase: icd. Alternatively: Isocitrate + NADP+ <=> 2-Oxoglutarate + CO2 + NADPH + H+ (R00267, EC 1.1.1.42). Catalysed by isocitrate dehydrogenase: icd.

Reaction sequence 8
Step 1: Chorismate <=> Anthranilate. Chorismate + Ammonia <=> Anthranilate + Pyruvate + H2O (R00985, EC 4.1.3.27). Catalysed by anthranilate synthase component I: trpE (SVXHr_0342), trpE2 (SVXHr_2081); anthranilate synthase component II: trpG (SVXHr_0341), trpG2 (SVXHr_2080). Alternatively: Chorismate + L-Glutamine <=> Anthranilate + Pyruvate + L-Glutamate (R00986, EC 4.1.3.27). Catalysed by anthranilate synthase component I: trpE, trpE2; anthranilate synthase component II: trpG, trpG2.
Step 2: Anthranilate <=> N-(5-Phospho-D-ribosyl)anthranilate. N-(5-Phospho-D-ribosyl)anthranilate + Diphosphate <=> Anthranilate + 5-Phospho-alpha-D-ribose 1-diphosphate (R01073, EC 2.4.2.18). Catalysed by anthranilate phosphoribosyltransferase: trpD (SVXHr_0344), trpD2 (SVXHr_2795).
Step 3: N-(5-Phospho-D-ribosyl)anthranilate <=> 1-(2-Carboxyphenylamino)-1-deoxy-D-ribulose 5-phosphate (R03509, EC 5.3.1.24). Catalysed by phosphoribosylanthranilate isomerase: trpF (SVXHr_0343).
Step 4: 1-(2-Carboxyphenylamino)-1-deoxy-D-ribulose 5-phosphate <=> Indoleglycerol phosphate. 1-(2-Carboxyphenylamino)-1-deoxy-D-ribulose 5-phosphate <=> Indoleglycerol phosphate + CO2 + H2O (R03508, EC 4.1.1.48). Catalysed by indole-3-glycerol phosphate synthase: trpC (SVXHr_0445).
Step 5: Indoleglycerol phosphate <=> L-Tryptophan. L-Serine + Indoleglycerol phosphate <=> L-Tryptophan + D-Glyceraldehyde 3-phosphate + H2O (R02722, EC 4.2.1.20). Catalysed by tryptophan synthase alpha chain: trpA (SVXHr_0443); tryptophan synthase beta chain: trpB (SVXHr_0444), trpB2 (SVXHr_1027).

Reaction sequence 9
Step 1: L-Glutamine <=> Carbamoyl phosphate. 2 ATP + L-Glutamine + HCO3- + H2O <=> 2 ADP + Orthophosphate + L-Glutamate + Carbamoyl phosphate (R00575, EC 6.3.5.5). Catalysed by carbamoyl-phosphate synthase large subunit: carB (SVXHr_1416); carbamoyl-phosphate synthase small subunit: carA (SVXHr_1158).
Step 2: Carbamoyl phosphate <=> N-Carbamoyl-L-aspartate. Carbamoyl phosphate + L-Aspartate <=> Orthophosphate + N-Carbamoyl-L-aspartate (R01397, EC 2.1.3.2). Catalysed by aspartate carbamoyltransferase catalytic subunit: pyrB (SVXHr_1076); aspartate carbamoyltransferase regulatory subunit: pyrI (SVXHr_1075).
Step 3: N-Carbamoyl-L-aspartate <=> (S)-Dihydroorotate. (S)-Dihydroorotate + H2O <=> N-Carbamoyl-L-aspartate (R01993, EC 3.5.2.3). Catalysed by dihydroorotase: pyrC (SVXHr_0649).
Step 4: (S)-Dihydroorotate <=> Orotate. (S)-Dihydroorotate + Quinone <=> Orotate + Hydroquinone (R01868, EC 1.3.5.2). Catalysed by dihydroorotate dehydrogenase: pyrD (SVXHr_2813).
Step 5: Orotate + 5-Phospho-alpha-D-ribose 1-diphosphate <=> Orotidine 5'-phosphate. Orotidine 5'-phosphate + Diphosphate <=> Orotate + 5-Phospho-alpha-D-ribose 1-diphosphate (R01870, EC 2.4.2.10). Catalysed by orotate phosphoribosyltransferase: pyrE (SVXHr_2771).
Step 6: Orotidine 5'-phosphate <=> UMP. Orotidine 5'-phosphate <=> UMP + CO2 (R00965, EC 4.1.1.23). Catalysed by orotidine-5'-phosphate decarboxylase: pyrF (SVXHr_0701).

Reaction sequence 10
Step 1: Glycerone phosphate <=> D-Glyceraldehyde 3-phosphate. D-Glyceraldehyde 3-phosphate <=> Glycerone phosphate (R01015, EC 5.3.1.1). Catalysed by triosephosphate isomerase (TIM): tpiA (SVXHr_0773), tpiA2 (SVXHr_1223).
Step 2: D-Glyceraldehyde 3-phosphate <=> 3-Phospho-D-glyceroyl phosphate. D-Glyceraldehyde 3-phosphate + Orthophosphate + NAD+ <=> 3-Phospho-D-glyceroyl phosphate + NADH + H+ (R01061, EC 1.2.1.12). Catalysed by glyceraldehyde 3-phosphate dehydrogenase (phosphorylating): gapA (SVXHr_2014).
Step 3: 3-Phospho-D-glyceroyl phosphate <=> 3-Phospho-D-glycerate. ATP + 3-Phospho-D-glycerate <=> ADP + 3-Phospho-D-glyceroyl phosphate (R01512, EC 2.7.2.3). Catalysed by phosphoglycerate kinase: pgk (SVXHr_2013).
Step 4: 3-Phospho-D-glycerate <=> 2-Phospho-D-glycerate. 2-Phospho-D-glycerate <=> 3-Phospho-D-glycerate (R01518, EC 5.4.2.12). Catalysed by 2,3-bisphosphoglycerate-independent phosphoglycerate mutase: gpmI (SVXHr_0033).
Step 5: 2-Phospho-D-glycerate <=> Phosphoenolpyruvate. 2-Phospho-D-glycerate <=> Phosphoenolpyruvate + H2O (R00658, EC 4.2.1.11). Catalysed by enolase 1/2/3: eno (SVXHr_2050).
Step 6: Phosphoenolpyruvate <=> Pyruvate. ATP + Pyruvate <=> ADP + Phosphoenolpyruvate (R00200, EC 2.7.1.40). Catalysed by pyruvate kinase: ppsA (SVXHr_0154).

Reaction sequence 11
Step 1: L-Aspartate <=> 4-Phospho-L-aspartate. ATP + L-Aspartate <=> ADP + 4-Phospho-L-aspartate (R00480, EC 2.7.2.4). Catalysed by aspartate kinase: lysC (SVXHr_0382).
Step 2: 4-Phospho-L-aspartate <=> L-Aspartate 4-semialdehyde. L-Aspartate 4-semialdehyde + Orthophosphate + NADP+ <=> 4-Phospho-L-aspartate + NADPH + H+ (R02291, EC 1.2.1.11). Catalysed by aspartate-semialdehyde dehydrogenase: asd (SVXHr_0834).
Step 3: L-Aspartate 4-semialdehyde <=> L-Homoserine. L-Homoserine + NAD+ <=> L-Aspartate 4-semialdehyde + NADH + H+ (R01773, EC 1.1.1.3). Catalysed by homoserine dehydrogenase: thrA (SVXHr_0805). Alternatively: L-Homoserine + NADP+ <=> L-Aspartate 4-semialdehyde + NADPH + H+ (R01775, EC 1.1.1.3). Catalysed by homoserine dehydrogenase: thrA.
Step 4: L-Homoserine <=> O-Phospho-L-homoserine. ATP + L-Homoserine <=> ADP + O-Phospho-L-homoserine (R01771, EC 2.7.1.39). Catalysed by homoserine kinase: thrB (SVXHr_1405).
Step 5: O-Phospho-L-homoserine <=> L-Threonine. O-Phospho-L-homoserine + H2O <=> L-Threonine + Orthophosphate (R01466, EC 4.2.3.1). Catalysed by threonine synthase: thrC (SVXHr_0133), thrC2 (SVXHr_0366), thrC3 (SVXHr_1782).

Reaction sequence 12
Step 1: UDP <=> dUDP. Reaction R02018 (nrdA, nrdA2, nrdB), as in step 7 of reaction sequence 5.
Step 2: dUDP <=> dUTP. Reaction R02331 (ndk), as in step 8 of reaction sequence 5.
Step 3: dUTP <=> dUMP. dUTP + H2O <=> dUMP + Diphosphate (R02100, EC 3.6.1.23). Catalysed by dUTP diphosphatase: dut (SVXHr_2704).
Step 4: dUMP <=> dTMP. 5,10-Methylenetetrahydrofolate + dUMP + NADPH + H+ <=> Tetrahydrofolate + dTMP + NADP+ (R06613, EC 2.1.1.148). Catalysed by thymidylate synthase (FAD): thyX (SVXHr_1688).
Step 5: dTMP <=> dTDP. ATP + dTMP <=> ADP + dTDP (R02094, EC 2.7.4.9). Catalysed by dTMP kinase: tmk (SVXHr_0326).
Step 6: dTDP <=> dTTP. ATP + dTDP <=> ADP + dTTP (R02093, EC 2.7.4.6). Catalysed by nucleoside-diphosphate kinase: ndk.

Reaction sequence 13
Step 1: Lycopene <=> Dihydroisopentenyldehydrorhodopin. Dimethylallyl diphosphate + Lycopene + H2O <=> Dihydroisopentenyldehydrorhodopin + Diphosphate (R12285, EC 2.5.1.150). Catalysed by lycopene elongase/hydratase (dihydrobisanhydrobacterioruberin-forming): lyeJ (SVXHr_2182).
Step 2: Dihydroisopentenyldehydrorhodopin <=> Isopentenyldehydrorhodopin. Dihydroisopentenyldehydrorhodopin + Acceptor <=> Isopentenyldehydrorhodopin + Reduced acceptor (R12708, EC 1.3.99.37). Catalysed by 1-hydroxy-2-isopentenylcarotenoid 3,4-desaturase: crtD (SVXHr_1253), crtD2 (SVXHr_2183).
Step 3: Isopentenyldehydrorhodopin <=> Dihydrobisanhydrobacterioruberin. Dimethylallyl diphosphate + Isopentenyldehydrorhodopin + H2O <=> Dihydrobisanhydrobacterioruberin + Diphosphate (R12286, EC 2.5.1.150). Catalysed by lycopene elongase/hydratase (dihydrobisanhydrobacterioruberin-forming): lyeJ.
Step 4: Dihydrobisanhydrobacterioruberin <=> Bisanhydrobacterioruberin. Dihydrobisanhydrobacterioruberin + Acceptor <=> Bisanhydrobacterioruberin + Reduced acceptor (R12709, EC 1.3.99.37). Catalysed by 1-hydroxy-2-isopentenylcarotenoid 3,4-desaturase: crtD, crtD2.
Step 5: Bisanhydrobacterioruberin <=> Monoanhydrobacterioruberin. Monoanhydrobacterioruberin <=> Bisanhydrobacterioruberin + H2O (R12712, EC 4.2.1.161). Catalysed by bisanhydrobacterioruberin hydratase: cruF (SVXHr_2181).
Step 6: Monoanhydrobacterioruberin <=> Bacterioruberin. Bacterioruberin <=> Monoanhydrobacterioruberin + H2O (R12711, EC 4.2.1.161). Catalysed by bisanhydrobacterioruberin hydratase: cruF.

Reaction sequence 14
Step 1: UMP <=> UDP. ATP + UMP <=> ADP + UDP (R00158, EC 2.7.4.22). Catalysed by uridylate kinase: pyrH (SVXHr_2589).
Step 2: UDP <=> UTP. ATP + UDP <=> ADP + UTP (R00156, EC 2.7.4.6). Catalysed by nucleoside-diphosphate kinase: ndk.
Step 3: UTP <=> CTP. ATP + UTP + Ammonia <=> ADP + Orthophosphate + CTP (R00571, EC 6.3.4.2). Catalysed by CTP synthase: pyrG (SVXHr_1147). Alternatively: ATP + UTP + L-Glutamine + H2O <=> ADP + Orthophosphate + CTP + L-Glutamate (R00573, EC 6.3.4.2). Catalysed by CTP synthase: pyrG.
Step 4: CTP <=> CDP. ATP + CDP <=> ADP + CTP (R00570, EC 2.7.4.6). Catalysed by nucleoside-diphosphate kinase: ndk.

Reaction sequence 15
Step 1: D-Fructose 6-phosphate + D-Glyceraldehyde 3-phosphate <=> D-Erythrose 4-phosphate + D-Xylulose 5-phosphate (R01067, EC 2.2.1.1). Catalysed by transketolase: tktA1 (SVXHr_0768), tktA2 (SVXHr_0769).
Step 2: D-Erythrose 4-phosphate + D-Fructose 6-phosphate <=> Sedoheptulose 7-phosphate + D-Glyceraldehyde 3-phosphate. Sedoheptulose 7-phosphate + D-Glyceraldehyde 3-phosphate <=> D-Erythrose 4-phosphate + D-Fructose 6-phosphate (R08575, EC 2.2.1.2). Catalysed by transaldolase: talA (SVXHr_0770).
Step 3: Sedoheptulose 7-phosphate + D-Glyceraldehyde 3-phosphate <=> D-Ribose 5-phosphate + D-Xylulose 5-phosphate (R01641, EC 2.2.1.1). Catalysed by transketolase: tktA1, tktA2.
Step 4: D-Xylulose 5-phosphate <=> D-Ribulose 5-phosphate. D-Ribulose 5-phosphate <=> D-Xylulose 5-phosphate (R01529, EC 5.1.3.1). Catalysed by ribulose-phosphate 3-epimerase: rpe (SVXHr_0783).
Step 5: D-Ribulose 5-phosphate <=> D-Ribose 5-phosphate. D-Ribose 5-phosphate <=> D-Ribulose 5-phosphate (R01056, EC 5.3.1.6). Catalysed by ribose 5-phosphate isomerase A: rpiA (SVXHr_0785).

Reaction sequence 16
Step 1: L-Glutamate <=> LysW-L-glutamate. L-Glutamate + alpha-Aminoadipate carrier protein LysW + ATP <=> LysW-L-glutamate + ADP + Orthophosphate (R10929, EC 6.3.2.60). Catalysed by glutamate---[amino group carrier protein] ligase: lysX (SVXHr_0124).
Step 2: LysW-L-glutamate <=> LysW-L-glutamyl 5-phosphate. LysW-L-glutamate + ATP <=> LysW-L-glutamyl 5-phosphate + ADP (R10930, EC 2.7.2.19). Catalysed by [amino group carrier protein]-L-2-aminoadipate/L-glutamate 6-kinase: argB (SVXHr_0126).
Step 3: LysW-L-glutamyl 5-phosphate <=> LysW-L-glutamate 5-semialdehyde. LysW-L-glutamyl 5-phosphate + NADPH + H+ <=> LysW-L-glutamate 5-semialdehyde + NADP+ + Orthophosphate (R10931, EC 1.2.1.106). Catalysed by [amino group carrier protein]-6-phospho-L-2-aminoadipate/5-phospho-L-glutamate reductase: argC (SVXHr_0125).
Step 4: LysW-L-glutamate 5-semialdehyde <=> LysW-L-ornithine. LysW-L-glutamate 5-semialdehyde + L-Glutamate <=> LysW-L-ornithine + 2-Oxoglutarate (R10932, EC 2.6.1.-). Catalysed by [amino-group carrier protein]-gamma-(L-lysyl/L-ornithyl)-L-glutamate aminotransferase: argD (SVXHr_0127).
Step 5: LysW-L-ornithine <=> L-Ornithine. LysW-L-ornithine + H2O <=> L-Ornithine + alpha-Aminoadipate carrier protein LysW (R10933, EC 3.5.1.132). Catalysed by [amino group carrier protein]-lysine/ornithine hydrolase: argE (SVXHr_0128).

Reaction sequence 17
Step 1: GTP <=> (8S)-3',8-Cyclo-7,8-dihydroguanosine 5'-triphosphate. GTP + S-Adenosyl-L-methionine + Reduced acceptor <=> (8S)-3',8-Cyclo-7,8-dihydroguanosine 5'-triphosphate + 5'-Deoxyadenosine + L-Methionine + Acceptor (R09394, EC 4.1.99.22). Catalysed by GTP 3',8-cyclase: moaA (SVXHr_1495).

This pathway is Metabolic pathways - Halorhabdus sp. SVX81.
KEGG pathway hasv01100
Class: Pathway map
